Porphyrin and chlorophyll metabolism in Prevotella sp. CAG:1320 (metagenomic species pangenome msp_1045)
Subsystem of Gut microbiome atlas model msp_1045, a genome-scale metabolic model of Prevotella sp. CAG:1320 (metagenomic species pangenome msp_1045). It holds 17 reactions.
The model file names no subsystems; reactions are grouped by the subsystem or pathway that their identifiers have in BiGG, VMH, KEGG or MetaCyc, so a group may be only a fragment of its pathway.

- 2 5-Aminolevulinate -> 2 H2O + H+ + Porphobilinogen in the cytosol. 5-Aminolevulinate hydro-lyase(adding 5-aminolevulinate and (EC 4.2.1.24), no gene assigned.
- H2O + 4 Porphobilinogen -> 4 NH3 + Hydroxymethylbilane in the cytosol. Porphobilinogen ammonia-lyase (polymerizing) (EC 2.5.1.61, 4.3.1.8), no gene assigned.
- Hydroxymethylbilane <-> H2O + UroporphyrinogenIII in the cytosol. Hydroxymethylbilane hydro-lyase(cyclizing) (EC 4.2.1.75), no gene assigned.
- 4 H+ + UroporphyrinogenIII <-> 4 CO2 + CoproporphyrinogenIII in the cytosol. Uroporphyrinogen-III carboxy-lyase (EC 4.1.1.37), no gene assigned.
- 2 S-Adenosyl-L-methionine + CoproporphyrinogenIII <-> 2 CO2 + 2 L-Methionine + ProtoporphyrinogenIX + 2 5'-Deoxyadenosine in the cytosol. coproporphyrinogen-III:S-adenosyl-L-methionine (EC 1.3.99.22), no gene assigned.
- Protoporphyrin + Fe2+ -> Heme + 2 H+ in the cytosol. Protoporphyrin ferro-lyase (EC 4.99.1.1), no gene assigned.
- 5-Aminolevulinate <-> L-Glutamate1-semialdehyde in the cytosol. (S)-4-Amino-5-oxopentanoate 4,5-aminomutase (EC 5.4.3.8), no gene assigned.
- NADPH + H+ + L-Glutamyl-tRNA-Glu <-> NADP + L-Glutamate1-semialdehyde + tRNA-Glu in the cytosol. L-glutamate-semialdehyde: NADP+ (EC 1.2.1.70), no gene assigned.
- ATP + L-Glutamate + H+ + tRNA-Glu -> PPi + AMP + L-Glutamyl-tRNA-Glu in the cytosol. L-Glutamate:tRNA(Glu) ligase (AMP-forming) (EC 6.1.1.17, 6.1.1.24), no gene assigned.
- H2O + ATP + Mg + Protoporphyrin <-> ADP + Phosphate + 3 H+ + Mg-protoporphyrin IX in the cytosol. Mg-protoporphyrin IX magnesium-lyase (EC 6.6.1.1), no gene assigned.
- Nicotinate ribonucleotide + Dimethylbenzimidazole <-> H+ + Niacin + alpha-Ribazole 5'-phosphate in the cytosol. Nicotinate-nucleotide:dimethylbenzimidazole (EC 2.4.2.21), no gene assigned.
- H2O + alpha-Ribazole 5'-phosphate -> Phosphate + H+ + alpha-Ribazole in the cytosol. alpha-ribazole 5-phosphate phosphatase (EC 3.1.3.73), no gene assigned.
- 4 H+ + UroporphyrinogenI <-> 4 CO2 + CoproporphyrinogenI in the cytosol. Uroporphyrinogen I carboxy-lyase (EC 4.1.1.37), no gene assigned.
- ATP + Cbl <-> Calomide + Triphosphate in the cytosol. cob(I)alamin adenosyltransferase (EC 2.5.1.17), no gene assigned.
- Triphosphate + Adenosyl cobyrinate diamide -> ATP + Cob(I)yrinate diamide in the cytosol. ATP:cob(I)yrinic acid-a,c-diamide Cobeta-adenosyltransferase (EC 2.5.1.17), no gene assigned.
- Triphosphate + Adenosyl cobinamide -> ATP + Cobinamide in the cytosol. ATP:cobinamide Cobeta-adenosyltransferase (EC 2.5.1.17), no gene assigned.
- H2O + ATP + Co2+ + Hydrogenobyrinate diamide <-> ADP + Phosphate + 2 H+ + Cob(II)yrinate diamide in the cytosol. cobaltochelatase (EC 6.6.1.2), no gene assigned.